TFA model of The Consensus Genome-Scale Metabolic Model of Yeast (SchubertP/DeleteriousGenes): Transport [c, m]
Organism: Saccharomyces cerevisiae S288C
196 reactions and 41 genes.

1. 2-dehydro-3-deoxy-D-arabino-heptonate7-phohsphate transport
   7-phospho-2-dehydro-3-deoxy-D-arabino-heptonic acid [cytoplasm] <=> 7-phospho-2-dehydro-3-deoxy-D-arabino-heptonic acid [mitochondrion]

2. 2-methyl-1-butanol transport
   2-methylbutanol [cytoplasm] <=> 2-methylbutanol [mitochondrion]

3. 2-methylpropanal transport
   isobutyraldehyde [cytoplasm] <=> isobutyraldehyde [mitochondrion]

4. 4-aminobutyrate transport
   gamma-aminobutyrate [cytoplasm] <=> gamma-aminobutyrate [mitochondrion]

5. O-acetylcarnintine transport into mitochondria
   O-acetylcarnitine [cytoplasm] => O-acetylcarnitine [mitochondrion] + flux forward coupling for R_ACRNtm [cytoplasm]
   Genes: CRC1 [YOR100C]

6. L-alanine transport
   L-alanine [mitochondrion] => L-alanine [cytoplasm] + flux forward coupling for R_ALAtmi [cytoplasm]

7. arginine transport
   H+ [cytoplasm] + L-arginine [cytoplasm] => H+ [mitochondrion] + L-arginine [mitochondrion] + flux forward coupling for R_ARGt2m [cytoplasm]
   Genes: RTC2 [YBR147W] or ORT1 [YOR130C]
   Evidence: PMID 9874237

8. asparagine transport
   L-asparagine [cytoplasm] => L-asparagine [mitochondrion] + flux forward coupling for R_ASNtm [cytoplasm]
   Genes: GNP1 [YDR508C] or CAN1 [YEL063C]

9. aspartate-glutamate transporter
   L-aspartate [mitochondrion] + L-glutamate [cytoplasm] => L-aspartate [cytoplasm] + L-glutamate [mitochondrion] + flux forward coupling for R_ASPGLU2m [cytoplasm]
   Genes: AGC1 [YPR021C]
   Evidence: PMID 14622413

10. ADP/ATP transporter, EC 2.7.4.6
   ADP [cytoplasm] + ATP [mitochondrion] => ADP [mitochondrion] + ATP [cytoplasm] + flux forward coupling for R_ATPtm [cytoplasm]
   Genes: PET9 [YBL030C] or AAC3 [YBR085W] or AAC1 [YMR056C]
   Evidence: PMID 14998997, 22672422, 7003152

11. CO2 transport
   CO2 [cytoplasm] => CO2 [mitochondrion] + flux forward coupling for R_CO2tm [cytoplasm]

12. coenzyme A transport
   CoA [cytoplasm] => CoA [mitochondrion] + flux forward coupling for R_COAtim [cytoplasm]
   Genes: LEU5 [YHR002W]
   Evidence: PMID 11158296

13. carnithine-acetylcarnithine carrier
   (R)-carnitine [mitochondrion] + O-acetylcarnitine [cytoplasm] => (R)-carnitine [cytoplasm] + O-acetylcarnitine [mitochondrion] + flux forward coupling for R_CRNCARtm [cytoplasm]
   Genes: CRC1 [YOR100C]

14. L-carnitine transport
   (R)-carnitine [mitochondrion] => (R)-carnitine [cytoplasm] + flux forward coupling for R_CRNtim [cytoplasm]
   Genes: CRC1 [YOR100C]

15. CTP/CMP antiport
   CMP [mitochondrion] + CTP [cytoplasm] + 2 H+ [cytoplasm] => CMP [cytoplasm] + CTP [mitochondrion] + 2 H+ [mitochondrion] + flux forward coupling for R_CTPtm [cytoplasm]
   Genes: RIM2 [YBR192W]
   Evidence: PMID 16194150

16. dhnpt transport, EC 5.1.99.
   7,8-dihydroneopterin [cytoplasm] <=> 7,8-dihydroneopterin [mitochondrion]

17. L-erythro-4-hydroxyglutamate transport
   erythro-4-hydroxy-L-glutamic acid [cytoplasm] <=> erythro-4-hydroxy-L-glutamic acid [mitochondrion]

18. fadH2 transport
   FADH2 [mitochondrion] => FADH2 [cytoplasm] + flux forward coupling for R_FADH2tm [cytoplasm]
   Genes: FLX1 [YIL134W]
   Evidence: PMID 8631763

19. iron (II) transport
   iron(2+) [cytoplasm] => iron(2+) [mitochondrion] + flux forward coupling for R_FE2utm [cytoplasm]
   Genes: MRS3 [YJL133W] or MRS4 [YKR052C]
   Evidence: PMID 9660806

20. formate transport
   formate [mitochondrion] => formate [cytoplasm] + flux forward coupling for R_FORtm [cytoplasm]

21. L-glutamate transport
   L-glutamate [cytoplasm] => L-glutamate [mitochondrion] + flux forward coupling for R_GLUtm [cytoplasm]
   Genes: AGC1 [YPR021C] or YMC2 [YBR104W]
   Evidence: PMID 14622413

22. glycine transport
   L-glycine [cytoplasm] <=> L-glycine [mitochondrion]
   Genes: YMC1 [YPR058W]

23. guanosine transport
   guanosine [cytoplasm] => guanosine [mitochondrion] + flux forward coupling for R_GSNtm [cytoplasm]

24. GTP/GDP translocase
   GDP [mitochondrion] + GTP [cytoplasm] + H+ [cytoplasm] => GDP [cytoplasm] + GTP [mitochondrion] + H+ [mitochondrion] + flux forward coupling for R_GTPt2m [cytoplasm]
   Genes: GGC1 [YDL198C]
   Evidence: PMID 14998997

25. water diffusion
   H2O [cytoplasm] <=> H2O [mitochondrion]

26. L-histidine transport, mitochondrial
   L-histidine [cytoplasm] => L-histidine [mitochondrion] + flux forward coupling for R_HIStm [cytoplasm]

27. proton leak
   H+ [cytoplasm] => H+ [mitochondrion] + flux forward coupling for R_Htm [cytoplasm]
   Evidence: PMID 22672422 Closed in the default model.

28. isoamyl alcohol transport
   isoamylol [cytoplasm] <=> isoamylol [mitochondrion]

29. indole-3-acetaldehyde transport
   indol-3-ylacetaldehyde [cytoplasm] <=> indol-3-ylacetaldehyde [mitochondrion]

30. L-isoleucine transport
   L-isoleucine [mitochondrion] => L-isoleucine [cytoplasm] + flux forward coupling for R_ILEtm [cytoplasm]

31. lysine transport
   L-lysine [cytoplasm] => L-lysine [mitochondrion] + flux forward coupling for R_LYStm [cytoplasm]
   Genes: RTC2 [YBR147W] or ORT1 [YOR130C]

32. methionine transport
   L-methionine [mitochondrion] => L-methionine [cytoplasm] + flux forward coupling for R_METtm [cytoplasm]
   Genes: GNP1 [YDR508C] or BAP3 [YDR046C]

33. NAD transport
   NAD [cytoplasm] => NAD [mitochondrion] + flux forward coupling for R_NADtm [cytoplasm]
   Genes: YEA6 [YEL006W] or YIA6 [YIL006W]
   Evidence: PMID 16291748, 9169870

34. NH3 transport
   ammonium [cytoplasm] => ammonium [mitochondrion] + flux forward coupling for R_NH4tm [cytoplasm]

35. O2 transport
   oxygen [cytoplasm] => oxygen [mitochondrion] + flux forward coupling for R_O2tm [cytoplasm]

36. oxaloacetate/sulphate antiport, mitochondrial
   oxaloacetate [cytoplasm] + sulphate [mitochondrion] <=> oxaloacetate [mitochondrion] + sulphate [cytoplasm]
   Genes: OAC1 [YKL120W]

37. malate/sulphate antiport, mitochondrial
   (S)-malate [cytoplasm] + sulphate [mitochondrion] <=> (S)-malate [mitochondrion] + sulphate [cytoplasm]
   Genes: OAC1 [YKL120W]

38. citrate transport
   (S)-malate [mitochondrion] + citrate [cytoplasm] => (S)-malate [cytoplasm] + citrate [mitochondrion] + flux forward coupling for R_CITtam [cytoplasm]
   Genes: CTP1 [YBR291C]

39. AKG transporter, mitochonrial
   2-oxoglutarate [cytoplasm] + citrate [mitochondrion] => 2-oxoglutarate [mitochondrion] + citrate [cytoplasm] + flux forward coupling for R_AKGCITtm [cytoplasm]
   Genes: YHM2 [YMR241W]
   Evidence: PMID 20371607

40. oxoglutarate/malate exchange
   (S)-malate [cytoplasm] + 2-oxoglutarate [mitochondrion] => (S)-malate [mitochondrion] + 2-oxoglutarate [cytoplasm] + flux forward coupling for R_AKGMALtm [cytoplasm]
   Genes: ODC2 [YOR222W] or ODC1 [YPL134C]
   Evidence: PMID 16844075

41. 2-oxoadipate and 2-oxoglutarate transport
   2-oxoadipic acid [mitochondrion] + 2-oxoglutarate [cytoplasm] => 2-oxoadipic acid [cytoplasm] + 2-oxoglutarate [mitochondrion] + flux forward coupling for R_2OXOADPTm [cytoplasm]
   Genes: ODC2 [YOR222W] or ODC1 [YPL134C]
   Evidence: PMID 11013234, 16844075

42. 2-oxoadipate and 2-oxoglutarate transport (rev)
   2-oxoadipic acid [cytoplasm] + 2-oxoglutarate [mitochondrion] => 2-oxoadipic acid [mitochondrion] + 2-oxoglutarate [cytoplasm] + flux reverse coupling for R_2OXOADPTm [cytoplasm]
   Genes: ODC2 [YOR222W] or ODC1 [YPL134C]
   Evidence: PMID 11013234, 16844075

43. AKG transporter, mitochonrial (rev)
   2-oxoglutarate [mitochondrion] + citrate [cytoplasm] => 2-oxoglutarate [cytoplasm] + citrate [mitochondrion] + flux reverse coupling for R_AKGCITtm [cytoplasm]
   Genes: YHM2 [YMR241W]
   Evidence: PMID 20371607

44. citrate transport (rev)
   (S)-malate [cytoplasm] + citrate [mitochondrion] => (S)-malate [mitochondrion] + citrate [cytoplasm] + flux reverse coupling for R_CITtam [cytoplasm]
   Genes: CTP1 [YBR291C]

45. citrate transport
   citrate [cytoplasm] + phosphoenolpyruvate [mitochondrion] => citrate [mitochondrion] + phosphoenolpyruvate [cytoplasm] + flux forward coupling for R_CITtbm [cytoplasm]
   Genes: CTP1 [YBR291C]

46. citrate transport (rev)
   citrate [mitochondrion] + phosphoenolpyruvate [cytoplasm] => citrate [cytoplasm] + phosphoenolpyruvate [mitochondrion] + flux reverse coupling for R_CITtbm [cytoplasm]
   Genes: CTP1 [YBR291C]

47. citrate transport
   citrate [cytoplasm] + isocitrate [mitochondrion] => citrate [mitochondrion] + isocitrate [cytoplasm] + flux forward coupling for R_CITtcm [cytoplasm]
   Genes: CTP1 [YBR291C]

48. citrate transport (rev)
   citrate [mitochondrion] + isocitrate [cytoplasm] => citrate [cytoplasm] + isocitrate [mitochondrion] + flux reverse coupling for R_CITtcm [cytoplasm]
   Genes: CTP1 [YBR291C]

49. malate transport
   (S)-malate [cytoplasm] + phosphate [mitochondrion] => (S)-malate [mitochondrion] + phosphate [cytoplasm] + flux forward coupling for R_MALtm [cytoplasm]
   Genes: DIC1 [YLR348C]

50. oxaloacetate transport
   H+ [cytoplasm] + oxaloacetate [cytoplasm] => H+ [mitochondrion] + oxaloacetate [mitochondrion] + flux forward coupling for R_OAAt2m [cytoplasm]
   Genes: OAC1 [YKL120W]

51. ornithine transport
   H+ [cytoplasm] + ornithine [mitochondrion] => H+ [mitochondrion] + ornithine [cytoplasm] + flux forward coupling for R_ORNt3m [cytoplasm]
   Genes: ORT1 [YOR130C]
   Evidence: PMID 10428783

52. adenosine 3',5'-bisphosphate transport
   adenosine 3',5'-bismonophosphate [cytoplasm] <=> adenosine 3',5'-bismonophosphate [mitochondrion]
   Genes: MRX21 [YPR011C]

53. pentaprenyl diphosphate transport
   pentaprenyl diphosphate [cytoplasm] <=> pentaprenyl diphosphate [mitochondrion]
   Evidence: PMID 11583838

54. phenylalanine transport
   L-phenylalanine [cytoplasm] => L-phenylalanine [mitochondrion] + flux forward coupling for R_PHEtm [cytoplasm]

55. phosphate transport
   H+ [cytoplasm] + phosphate [cytoplasm] => H+ [mitochondrion] + phosphate [mitochondrion] + flux forward coupling for R_PIt2m [cytoplasm]
   Genes: PIC2 [YER053C] or MIR1 [YJR077C]

56. propionyl-CoA transport
   ATP [cytoplasm] + H2O [cytoplasm] + propionyl-CoA [cytoplasm] => ADP [mitochondrion] + H+ [mitochondrion] + phosphate [mitochondrion] + propionyl-CoA [mitochondrion] + flux forward coupling for R_PPCOAtm [cytoplasm]

57. pyrophosphate transport
   diphosphate [cytoplasm] => diphosphate [mitochondrion] + flux forward coupling for R_PPItm [cytoplasm] Closed in the default model.

58. protoporphyrinogen IX transport
   protoporphyrinogen [cytoplasm] <=> protoporphyrinogen [mitochondrion]

59. riboflavin transport
   riboflavin [cytoplasm] => riboflavin [mitochondrion] + flux forward coupling for R_RIBFLVtm [cytoplasm] Closed in the default model.

60. succinate transport
   phosphate [mitochondrion] + succinate [cytoplasm] => phosphate [cytoplasm] + succinate [mitochondrion] + flux forward coupling for R_SUCCtm [cytoplasm]
   Genes: DIC1 [YLR348C]

61. succinate-fumarate transport
   fumarate [mitochondrion] + succinate [cytoplasm] => fumarate [cytoplasm] + succinate [mitochondrion] + flux forward coupling for R_SUCFUMtm [cytoplasm]
   Genes: SFC1 [YJR095W]
   Evidence: PMID 9395087

62. thiamine diphosphate transport
   TDP [cytoplasm] => TDP [mitochondrion]
   Genes: TPC1 [YGR096W]
   Evidence: PMID 12411483

63. threonine transport
   L-threonine [cytoplasm] => L-threonine [mitochondrion] + flux forward coupling for R_THRtm [cytoplasm]
   Genes: GNP1 [YDR508C] or BAP3 [YDR046C]

64. tryptophan transport
   L-tryptophan [cytoplasm] => L-tryptophan [mitochondrion] + flux forward coupling for R_TRPtm [cytoplasm]

65. tyrosine transport
   L-tyrosine [cytoplasm] => L-tyrosine [mitochondrion] + flux forward coupling for R_TYRtm [cytoplasm]

66. UTP/UMP antiport
   2 H+ [cytoplasm] + UMP [mitochondrion] + UTP [cytoplasm] => 2 H+ [mitochondrion] + UMP [cytoplasm] + UTP [mitochondrion] + flux forward coupling for R_UTPtm [cytoplasm]
   Genes: RIM2 [YBR192W]
   Evidence: PMID 16194150

67. CTP transport
   CMP [mitochondrion] + CTP [cytoplasm] + H+ [cytoplasm] => CMP [cytoplasm] + CTP [mitochondrion] + H+ [mitochondrion] + flux forward coupling for R_r_1130 [cytoplasm]
   Genes: RIM2 [YBR192W]
   Evidence: PMID 16844075

68. NAD transport
   dAMP [mitochondrion] + NAD [cytoplasm] => dAMP [cytoplasm] + NAD [mitochondrion] + flux forward coupling for R_r_1230 [cytoplasm]
   Genes: YIA6 [YIL006W]
   Evidence: PMID 16291748

69. NAD transport
   AMP [mitochondrion] + NAD [cytoplasm] => AMP [cytoplasm] + NAD [mitochondrion] + flux forward coupling for R_r_1231 [cytoplasm]
   Genes: YIA6 [YIL006W]
   Evidence: PMID 16291748

70. NAD transport
   dGMP [mitochondrion] + NAD [cytoplasm] => dGMP [cytoplasm] + NAD [mitochondrion] + flux forward coupling for R_r_1232 [cytoplasm]
   Genes: YIA6 [YIL006W]
   Evidence: PMID 16291748

71. UTP transport
   FMN [mitochondrion] + H+ [cytoplasm] + UMP [mitochondrion] + UTP [cytoplasm] => FMN [cytoplasm] + H+ [mitochondrion] + UMP [cytoplasm] + UTP [mitochondrion] + flux forward coupling for R_r_1275 [cytoplasm]
   Genes: RIM2 [YBR192W]
   Evidence: PMID 16844075 Closed in the default model.

72. Iron-sulfur clusters transporter ATM1, mitochondrial
   ATP [mitochondrion] + H2O [mitochondrion] + porphyrin [mitochondrion] <=> ADP [mitochondrion] + H+ [mitochondrion] + phosphate [mitochondrion] + porphyrin [cytoplasm]
   Genes: ATM1 [YMR301C]

73. polyphosphate transport, c-m
   H+ [cytoplasm] + polyphosphate [cytoplasm] <=> H+ [mitochondrion] + polyphosphate [mitochondrion]

74. ethyl acetate transport, mitochondrial
   ethyl acetate [mitochondrion] => ethyl acetate [cytoplasm] + flux forward coupling for R_tx_ethac_m2c [cytoplasm]

75. ethyl butanoate transport, mitochondrial
   ethyl butanoate [mitochondrion] <=> ethyl butanoate [cytoplasm]

76. ethyl decanoate transport, mitochondrial
   ethyl decanoate [mitochondrion] => ethyl decanoate [cytoplasm]

77. ethyl hexanoate transport, mitochondrial
   ethyl hexanoate [mitochondrion] <=> ethyl hexanoate [cytoplasm]

78. ethyl propionate transport, mitochondrial
   ethyl propionate [mitochondrion] <=> ethyl propionate [cytoplasm]

79. heme a transport
   heme a [mitochondrion] <=> heme a [cytoplasm]

80. Magnesium transporter MRS2, mitochondrial (RNA-splicing protein MRS2)
   Mg(2+) [cytoplasm] <=> Mg(2+) [mitochondrion]
   Genes: MRS2 [YOR334W] or MFM1 [YPL060W]

81. hexyl acetate transport, mitochondrial
   hexyl acetate [mitochondrion] => hexyl acetate [cytoplasm]

82. methionol transport, mitochondrial
   methionol [mitochondrion] <=> methionol [cytoplasm]

83. sulphite transport
   sulphite [cytoplasm] <=> sulphite [mitochondrion]

84. ADP/ATP transporter (rev), EC 2.7.4.6
   ADP [mitochondrion] + ATP [cytoplasm] => ADP [cytoplasm] + ATP [mitochondrion] + flux reverse coupling for R_ATPtm [cytoplasm]
   Genes: PET9 [YBL030C] or AAC3 [YBR085W] or AAC1 [YMR056C]
   Evidence: PMID 14998997, 22672422, 7003152

85. CO2 transport (rev)
   CO2 [mitochondrion] => CO2 [cytoplasm] + flux reverse coupling for R_CO2tm [cytoplasm]

86. NH3 transport (rev)
   ammonium [mitochondrion] => ammonium [cytoplasm] + flux reverse coupling for R_NH4tm [cytoplasm]

87. O2 transport (rev)
   oxygen [mitochondrion] => oxygen [cytoplasm] + flux reverse coupling for R_O2tm [cytoplasm]

88. pyrophosphate transport (rev)
   diphosphate [mitochondrion] => diphosphate [cytoplasm] + flux reverse coupling for R_PPItm [cytoplasm] Closed in the default model.

89. 2-dehydropantoate transport
   2-dehydropantoate [cytoplasm] => 2-dehydropantoate [mitochondrion] + flux forward coupling for R_2DHPtm [cytoplasm]

90. 2-dehydropantoate transport (rev)
   2-dehydropantoate [mitochondrion] => 2-dehydropantoate [cytoplasm] + flux reverse coupling for R_2DHPtm [cytoplasm]

91. 2-methylbutanal transport
   2-methylbutanal [cytoplasm] => 2-methylbutanal [mitochondrion] + flux forward coupling for R_2MBALDtm [cytoplasm]

92. 2-methylbutanal transport (rev)
   2-methylbutanal [mitochondrion] => 2-methylbutanal [cytoplasm] + flux reverse coupling for R_2MBALDtm [cytoplasm]

93. 2-oxobutanoate transporter
   2-oxobutanoate [cytoplasm] => 2-oxobutanoate [mitochondrion] + flux forward coupling for R_2OBUTtm [cytoplasm]
   Genes: JEN1 [YKL217W] or AQR1 [YNL065W]

94. 2-oxobutanoate transporter (rev)
   2-oxobutanoate [mitochondrion] => 2-oxobutanoate [cytoplasm] + flux reverse coupling for R_2OBUTtm [cytoplasm]
   Genes: JEN1 [YKL217W] or AQR1 [YNL065W]

95. 2-phenylethanol transport
   2-phenylethanol [mitochondrion] => 2-phenylethanol [cytoplasm] + flux forward coupling for R_2PHETOHtm [cytoplasm]

96. 2-phenylethanol transport (rev)
   2-phenylethanol [cytoplasm] => 2-phenylethanol [mitochondrion] + flux reverse coupling for R_2PHETOHtm [cytoplasm]

97. 2-isopropylmalate transport
   2-isopropylmalate [cytoplasm] => 2-isopropylmalate [mitochondrion] + flux forward coupling for R_3C3HMPtm [cytoplasm]
   Genes: OAC1 [YKL120W]

98. 2-isopropylmalate transport (rev)
   2-isopropylmalate [mitochondrion] => 2-isopropylmalate [cytoplasm] + flux reverse coupling for R_3C3HMPtm [cytoplasm]
   Genes: OAC1 [YKL120W]

99. 3-carboxy-4-methyl-2-oxopentanoate transport
   (2S)-2-isopropyl-3-oxosuccinate [cytoplasm] => (2S)-2-isopropyl-3-oxosuccinate [mitochondrion] + flux forward coupling for R_3C4MOPtm [cytoplasm]

100. 3-carboxy-4-methyl-2-oxopentanoate transport (rev)
   (2S)-2-isopropyl-3-oxosuccinate [mitochondrion] => (2S)-2-isopropyl-3-oxosuccinate [cytoplasm] + flux reverse coupling for R_3C4MOPtm [cytoplasm]

101. 3-hexaprenyl-4,5-dihydroxybenzoate transport
   3-hexaprenyl-4,5-dihydroxybenzoic acid [cytoplasm] => 3-hexaprenyl-4,5-dihydroxybenzoic acid [mitochondrion] + flux forward coupling for R_3DH5HPBtm [cytoplasm]
   Evidence: PMID 11583838

102. 3-hexaprenyl-4,5-dihydroxybenzoate transport (rev)
   3-hexaprenyl-4,5-dihydroxybenzoic acid [mitochondrion] => 3-hexaprenyl-4,5-dihydroxybenzoic acid [cytoplasm] + flux reverse coupling for R_3DH5HPBtm [cytoplasm]
   Evidence: PMID 11583838

103. 3-methylbutanal transport
   3-methylbutanal [cytoplasm] => 3-methylbutanal [mitochondrion] + flux forward coupling for R_3MBALDtm [cytoplasm]

104. 3-methylbutanal transport (rev)
   3-methylbutanal [mitochondrion] => 3-methylbutanal [cytoplasm] + flux reverse coupling for R_3MBALDtm [cytoplasm]

105. 3-methyl-2-oxopentanoate transport
   (S)-3-methyl-2-oxopentanoate [cytoplasm] => (S)-3-methyl-2-oxopentanoate [mitochondrion] + flux forward coupling for R_3MOPtm [cytoplasm]

106. 3-methyl-2-oxopentanoate transport (rev)
   (S)-3-methyl-2-oxopentanoate [mitochondrion] => (S)-3-methyl-2-oxopentanoate [cytoplasm] + flux reverse coupling for R_3MOPtm [cytoplasm]

107. 3-octaprenyl-4-hydroxybenzoate transport
   3-hexaprenyl-4-hydroxybenzoic acid [cytoplasm] => 3-hexaprenyl-4-hydroxybenzoic acid [mitochondrion] + flux forward coupling for R_3OPHB_5tm [cytoplasm]

108. 3-octaprenyl-4-hydroxybenzoate transport (rev)
   3-hexaprenyl-4-hydroxybenzoic acid [mitochondrion] => 3-hexaprenyl-4-hydroxybenzoic acid [cytoplasm] + flux reverse coupling for R_3OPHB_5tm [cytoplasm]

109. 4-aminobutanal transport
   4-aminobutanal [cytoplasm] => 4-aminobutanal [mitochondrion] + flux forward coupling for R_4ABUTNtm [cytoplasm]

110. 4-aminobutanal transport (rev)
   4-aminobutanal [mitochondrion] => 4-aminobutanal [cytoplasm] + flux reverse coupling for R_4ABUTNtm [cytoplasm]

111. 4-aminobenzoate transport
   4-aminobenzoate [cytoplasm] => 4-aminobenzoate [mitochondrion] + flux forward coupling for R_4ABZtm [cytoplasm]

112. 4-aminobenzoate transport (rev)
   4-aminobenzoate [mitochondrion] => 4-aminobenzoate [cytoplasm] + flux reverse coupling for R_4ABZtm [cytoplasm]

113. 4-hydroxy-2-oxoglutarate transport
   4-hydroxy-2-oxoglutarate [cytoplasm] => 4-hydroxy-2-oxoglutarate [mitochondrion] + flux forward coupling for R_4H2OGLTtm [cytoplasm]

114. 4-hydroxy-2-oxoglutarate transport (rev)
   4-hydroxy-2-oxoglutarate [mitochondrion] => 4-hydroxy-2-oxoglutarate [cytoplasm] + flux reverse coupling for R_4H2OGLTtm [cytoplasm]

115. 4-hydroxybenzoate transport
   4-hydroxybenzoate [cytoplasm] => 4-hydroxybenzoate [mitochondrion] + flux forward coupling for R_4HBZtm [cytoplasm]

116. 4-hydroxybenzoate transport (rev)
   4-hydroxybenzoate [mitochondrion] => 4-hydroxybenzoate [cytoplasm] + flux reverse coupling for R_4HBZtm [cytoplasm]

117. 5-aminolevulinate transport
   5-aminolevulinate [cytoplasm] => 5-aminolevulinate [mitochondrion] + flux forward coupling for R_5AOPtm [cytoplasm]

118. 5-aminolevulinate transport (rev)
   5-aminolevulinate [mitochondrion] => 5-aminolevulinate [cytoplasm] + flux reverse coupling for R_5AOPtm [cytoplasm]

119. acetaldehyde transport
   acetaldehyde [mitochondrion] => acetaldehyde [cytoplasm] + flux forward coupling for R_ACALDtm [cytoplasm]

120. acetaldehyde transport (rev)
   acetaldehyde [cytoplasm] => acetaldehyde [mitochondrion] + flux reverse coupling for R_ACALDtm [cytoplasm]

121. N-acetyl-L-glutamate transport
   N-acetyl-L-glutamate [cytoplasm] => N-acetyl-L-glutamate [mitochondrion] + flux forward coupling for R_ACGLUtm [cytoplasm]

122. N-acetyl-L-glutamate transport (rev)
   N-acetyl-L-glutamate [mitochondrion] => N-acetyl-L-glutamate [cytoplasm] + flux reverse coupling for R_ACGLUtm [cytoplasm]

123. O-acetyl-L-serine transport
   O-acetyl-L-serine [cytoplasm] => O-acetyl-L-serine [mitochondrion] + flux forward coupling for R_ACSERtmi [cytoplasm]

124. O-acetyl-L-serine transport (rev)
   O-acetyl-L-serine [mitochondrion] => O-acetyl-L-serine [cytoplasm] + flux reverse coupling for R_ACSERtmi [cytoplasm]

125. adenine transport
   adenine [cytoplasm] => adenine [mitochondrion] + flux forward coupling for R_ADEtm [cytoplasm]

126. adenine transport (rev)
   adenine [mitochondrion] => adenine [cytoplasm] + flux reverse coupling for R_ADEtm [cytoplasm]

127. S-adenosyl-L-homocysteine transport
   S-adenosyl-L-homocysteine [cytoplasm] => S-adenosyl-L-homocysteine [mitochondrion] + flux forward coupling for R_AHCYStm [cytoplasm]

128. S-adenosyl-L-homocysteine transport (rev)
   S-adenosyl-L-homocysteine [mitochondrion] => S-adenosyl-L-homocysteine [cytoplasm] + flux reverse coupling for R_AHCYStm [cytoplasm]

129. S-adenosyl-L-methionine transport
   S-adenosyl-L-methionine [cytoplasm] => S-adenosyl-L-methionine [mitochondrion] + flux forward coupling for R_AMETtm [cytoplasm]
   Genes: PET8 [YNL003C]
   Evidence: PMID 14609944

130. S-adenosyl-L-methionine transport (rev)
   S-adenosyl-L-methionine [mitochondrion] => S-adenosyl-L-methionine [cytoplasm] + flux reverse coupling for R_AMETtm [cytoplasm]
   Genes: PET8 [YNL003C]
   Evidence: PMID 14609944

131. dihydroxyacetone phosphate transport
   dihydroxyacetone phosphate [mitochondrion] => dihydroxyacetone phosphate [cytoplasm] + flux forward coupling for R_DHAPtm [cytoplasm]
   Evidence: PMID 22672422

132. dihydroxyacetone phosphate transport (rev)
   dihydroxyacetone phosphate [cytoplasm] => dihydroxyacetone phosphate [mitochondrion] + flux reverse coupling for R_DHAPtm [cytoplasm]
   Evidence: PMID 22672422

133. dihydrofolate transport
   dihydrofolic acid [cytoplasm] => dihydrofolic acid [mitochondrion] + flux forward coupling for R_DHFtm [cytoplasm]

134. dihydrofolate transport (rev)
   dihydrofolic acid [mitochondrion] => dihydrofolic acid [cytoplasm] + flux reverse coupling for R_DHFtm [cytoplasm]

135. dihydropteroate transport
   7,8-dihydropteroate [cytoplasm] => 7,8-dihydropteroate [mitochondrion] + flux forward coupling for R_DHPTtm [cytoplasm]

136. dihydropteroate transport (rev)
   7,8-dihydropteroate [mitochondrion] => 7,8-dihydropteroate [cytoplasm] + flux reverse coupling for R_DHPTtm [cytoplasm]

137. D-lactate/pyruvate antiport
   (R)-lactate [cytoplasm] + pyruvate [mitochondrion] => (R)-lactate [mitochondrion] + pyruvate [cytoplasm] + flux forward coupling for R_D_LACt2m [cytoplasm]
   Evidence: PMID 14871487

138. D-lactate/pyruvate antiport (rev)
   (R)-lactate [mitochondrion] + pyruvate [cytoplasm] => (R)-lactate [cytoplasm] + pyruvate [mitochondrion] + flux reverse coupling for R_D_LACt2m [cytoplasm]
   Evidence: PMID 14871487 Closed in the default model.

139. D-lactate transport
   (R)-lactate [cytoplasm] + H+ [cytoplasm] => (R)-lactate [mitochondrion] + H+ [mitochondrion] + flux forward coupling for R_D_LACtm [cytoplasm]
   Evidence: PMID 14871487

140. pyruvate transport
   H+ [cytoplasm] + pyruvate [cytoplasm] => H+ [mitochondrion] + pyruvate [mitochondrion] + flux forward coupling for R_PYRt2m [cytoplasm]
   Genes: (MPC1 [YGL080W] and MPC3 [YGR243W]) or (MPC1 [YGL080W] and MPC2 [YHR162W])
   Evidence: PMID 22628558

141. D-erythrose 4-phosphate transport
   D-erythrose 4-phosphate [cytoplasm] => D-erythrose 4-phosphate [mitochondrion] + flux forward coupling for R_E4Ptm [cytoplasm]

142. D-erythrose 4-phosphate transport (rev)
   D-erythrose 4-phosphate [mitochondrion] => D-erythrose 4-phosphate [cytoplasm] + flux reverse coupling for R_E4Ptm [cytoplasm]

143. ethanol transport, mitochondrial
   ethanol [cytoplasm] => ethanol [mitochondrion] + flux forward coupling for R_ETOHtm [cytoplasm]

144. ethanol transport, mitochondrial (rev)
   ethanol [mitochondrion] => ethanol [cytoplasm] + flux reverse coupling for R_ETOHtm [cytoplasm]

145. farnesyl diphosphate transport
   farnesyl diphosphate [cytoplasm] => farnesyl diphosphate [mitochondrion] + flux forward coupling for R_FRDPtm [cytoplasm]

146. farnesyl diphosphate transport (rev)
   farnesyl diphosphate [mitochondrion] => farnesyl diphosphate [cytoplasm] + flux reverse coupling for R_FRDPtm [cytoplasm]

147. glycoaldehyde transport
   glycolaldehyde [cytoplasm] => glycolaldehyde [mitochondrion] + flux forward coupling for R_GCALDtm [cytoplasm]

148. glycoaldehyde transport (rev)
   glycolaldehyde [mitochondrion] => glycolaldehyde [cytoplasm] + flux reverse coupling for R_GCALDtm [cytoplasm]

149. L-glutamine transport
   L-glutamine [cytoplasm] => L-glutamine [mitochondrion] + flux forward coupling for R_GLNtm [cytoplasm]

150. L-glutamine transport (rev)
   L-glutamine [mitochondrion] => L-glutamine [cytoplasm] + flux reverse coupling for R_GLNtm [cytoplasm]

151. glycerol-3-phosphate shuttle
   glycerol 3-phosphate [cytoplasm] => glycerol 3-phosphate [mitochondrion] + flux forward coupling for R_GLYC3Ptm [cytoplasm]
   Evidence: PMID 22672422

152. glycerol-3-phosphate shuttle (rev)
   glycerol 3-phosphate [mitochondrion] => glycerol 3-phosphate [cytoplasm] + flux reverse coupling for R_GLYC3Ptm [cytoplasm]
   Evidence: PMID 22672422

153. guanine transport
   guanine [cytoplasm] => guanine [mitochondrion] + flux forward coupling for R_GUAtm [cytoplasm]

154. guanine transport (rev)
   guanine [mitochondrion] => guanine [cytoplasm] + flux reverse coupling for R_GUAtm [cytoplasm]

155. hydroxymethylglutaryl-CoA transport
   3-hydroxy-3-methylglutaryl-CoA [cytoplasm] => 3-hydroxy-3-methylglutaryl-CoA [mitochondrion] + flux forward coupling for R_HMGCOAtm [cytoplasm]

156. hydroxymethylglutaryl-CoA transport (rev)
   3-hydroxy-3-methylglutaryl-CoA [mitochondrion] => 3-hydroxy-3-methylglutaryl-CoA [cytoplasm] + flux reverse coupling for R_HMGCOAtm [cytoplasm]

157. isobutyl alcohol transport
   isobutanol [cytoplasm] => isobutanol [mitochondrion] + flux forward coupling for R_IBUTOHtm [cytoplasm]

158. isobutyl alcohol transport (rev)
   isobutanol [mitochondrion] => isobutanol [cytoplasm] + flux reverse coupling for R_IBUTOHtm [cytoplasm]

159. indole-3-acetate transport
   indole-3-acetate [cytoplasm] => indole-3-acetate [mitochondrion] + flux forward coupling for R_IND3ACtm [cytoplasm]

160. indole-3-acetate transport (rev)
   indole-3-acetate [mitochondrion] => indole-3-acetate [cytoplasm] + flux reverse coupling for R_IND3ACtm [cytoplasm]

161. tryptophol transport
   tryptophol [cytoplasm] => tryptophol [mitochondrion] + flux forward coupling for R_IND3ETHtm [cytoplasm]

162. tryptophol transport (rev)
   tryptophol [mitochondrion] => tryptophol [cytoplasm] + flux reverse coupling for R_IND3ETHtm [cytoplasm]

163. isopentenyl diphosphate transport
   isopentenyl diphosphate [cytoplasm] => isopentenyl diphosphate [mitochondrion] + flux forward coupling for R_IPDPtm [cytoplasm]
   Evidence: PMID 11583838

164. isopentenyl diphosphate transport (rev)
   isopentenyl diphosphate [mitochondrion] => isopentenyl diphosphate [cytoplasm] + flux reverse coupling for R_IPDPtm [cytoplasm]
   Evidence: PMID 11583838

165. L-lactate transport
   (S)-lactate [cytoplasm] => (S)-lactate [mitochondrion] + flux forward coupling for R_L_LACtcm [cytoplasm]
   Genes: JEN1 [YKL217W]
   Evidence: PMID 17761666

166. L-lactate transport (rev)
   (S)-lactate [mitochondrion] => (S)-lactate [cytoplasm] + flux reverse coupling for R_L_LACtcm [cytoplasm]
   Genes: JEN1 [YKL217W]
   Evidence: PMID 17761666

167. phenylacetaldehyde transport
   phenylacetaldehyde [cytoplasm] => phenylacetaldehyde [mitochondrion] + flux forward coupling for R_PACALDtm [cytoplasm]

168. phenylacetaldehyde transport (rev)
   phenylacetaldehyde [mitochondrion] => phenylacetaldehyde [cytoplasm] + flux reverse coupling for R_PACALDtm [cytoplasm]

169. panthetheine 4'-phosphate transport
   pantetheine 4'-phosphate [cytoplasm] => pantetheine 4'-phosphate [mitochondrion] + flux forward coupling for R_PAN4Ptm [cytoplasm]

170. panthetheine 4'-phosphate transport (rev)
   pantetheine 4'-phosphate [mitochondrion] => pantetheine 4'-phosphate [cytoplasm] + flux reverse coupling for R_PAN4Ptm [cytoplasm]

171. L-proline transport
   L-proline [cytoplasm] => L-proline [mitochondrion] + flux forward coupling for R_PROtm [cytoplasm]

172. L-proline transport (rev)
   L-proline [mitochondrion] => L-proline [cytoplasm] + flux reverse coupling for R_PROtm [cytoplasm]

173. PRPP transport
   PRPP [cytoplasm] => PRPP [mitochondrion] + flux forward coupling for R_PRPPtm [cytoplasm]

174. PRPP transport (rev)
   PRPP [mitochondrion] => PRPP [cytoplasm] + flux reverse coupling for R_PRPPtm [cytoplasm]

175. quinolinate transport
   quinolinate [cytoplasm] => quinolinate [mitochondrion] + flux forward coupling for R_QULNtm [cytoplasm]

176. quinolinate transport (rev)
   quinolinate [mitochondrion] => quinolinate [cytoplasm] + flux reverse coupling for R_QULNtm [cytoplasm]

177. serine transport
   L-serine [cytoplasm] => L-serine [mitochondrion] + flux forward coupling for R_SERtm [cytoplasm]
   Genes: GNP1 [YDR508C] or FSF1 [YOR271C]

178. serine transport (rev)
   L-serine [mitochondrion] => L-serine [cytoplasm] + flux reverse coupling for R_SERtm [cytoplasm]
   Genes: GNP1 [YDR508C] or FSF1 [YOR271C]

179. valine transport
   L-valine [cytoplasm] => L-valine [mitochondrion] + flux forward coupling for R_VALtm [cytoplasm]

180. valine transport (rev)
   L-valine [mitochondrion] => L-valine [cytoplasm] + flux reverse coupling for R_VALtm [cytoplasm]

181. nicotinate transport
   H+ [cytoplasm] + nicotinate [cytoplasm] => H+ [mitochondrion] + nicotinate [mitochondrion] + flux forward coupling for R_r_4605 [cytoplasm]

182. nicotinate transport (rev)
   H+ [mitochondrion] + nicotinate [mitochondrion] => H+ [cytoplasm] + nicotinate [cytoplasm] + flux reverse coupling for R_r_4605 [cytoplasm]

183. L-cysteinylglycine transport
   H+ [cytoplasm] + L-cysteinylglycine [cytoplasm] => H+ [mitochondrion] + L-cysteinylglycine [mitochondrion] + flux forward coupling for R_r_4623 [cytoplasm]

184. L-cysteinylglycine transport (rev)
   H+ [mitochondrion] + L-cysteinylglycine [mitochondrion] => H+ [cytoplasm] + L-cysteinylglycine [cytoplasm] + flux reverse coupling for R_r_4623 [cytoplasm]

185. ethyl octanoate transport, mitochondrial
   ethyl octanoate [mitochondrion] => ethyl octanoate [cytoplasm] + flux forward coupling for R_tx_eth_m2c [cytoplasm]

186. ethyl octanoate transport, mitochondrial (rev)
   ethyl octanoate [cytoplasm] => ethyl octanoate [mitochondrion] + flux reverse coupling for R_tx_eth_m2c [cytoplasm]

187. hydrogen sulfide transport
   hydrogen sulfide [cytoplasm] => hydrogen sulfide [mitochondrion] + flux forward coupling for R_tx_h2s_c2m [cytoplasm]

188. hydrogen sulfide transport (rev)
   hydrogen sulfide [mitochondrion] => hydrogen sulfide [cytoplasm] + flux reverse coupling for R_tx_h2s_c2m [cytoplasm]

189. oleate transport
   oleate [cytoplasm] => oleate [mitochondrion] + flux forward coupling for R_tx_ocdcea_c2m [cytoplasm]

190. oleate transport (rev)
   oleate [mitochondrion] => oleate [cytoplasm] + flux reverse coupling for R_tx_ocdcea_c2m [cytoplasm]

191. 1-propyl alcohol transport, mitochondrial
   propanol [mitochondrion] => propanol [cytoplasm] + flux forward coupling for R_tx_ppoh_m2c [cytoplasm]

192. 1-propyl alcohol transport, mitochondrial (rev)
   propanol [cytoplasm] => propanol [mitochondrion] + flux reverse coupling for R_tx_ppoh_m2c [cytoplasm]

193. tyrosol transport, mitochondrial
   tyrosol [mitochondrion] => tyrosol [cytoplasm] + flux forward coupling for R_tx_s_4245_m2c [cytoplasm]

194. tyrosol transport, mitochondrial (rev)
   tyrosol [cytoplasm] => tyrosol [mitochondrion] + flux reverse coupling for R_tx_s_4245_m2c [cytoplasm]

195. thiosulfate transport
   thiosulfate [cytoplasm] => thiosulfate [mitochondrion] + flux forward coupling for R_tx_tsul_c2m [cytoplasm]

196. thiosulfate transport (rev)
   thiosulfate [mitochondrion] => thiosulfate [cytoplasm] + flux reverse coupling for R_tx_tsul_c2m [cytoplasm]

Genes: JEN1, AQR1, ODC2, ODC1, OAC1, CRC1, YHM2, PET8, RTC2, ORT1, GNP1, CAN1, AGC1, PET9, AAC3, AAC1, CTP1, LEU5, RIM2, FLX1, MRS3, MRS4, YMC2, YMC1, GGC1, DIC1, BAP3, YEA6, YIA6, MRX21, PIC2, MIR1, MPC1, MPC3, MPC2, FSF1, SFC1, TPC1, ATM1, MRS2, MFM1